AGORA 1.03 Serratia marcescens Db11: Nitrogen metabolism
Organism: Serratia marcescens Db11
7 reactions and 8 genes.

1. carbamate hydro-lyase (CBMTHL)
   Cyanate + Water => Carbamate  (cytosol)
   Genes: g.245248.CDS.985

2. carbamate hydro-lyase (CBMTHL2)
   Carbamate + 2 proton <=> carbon dioxide + Ammonium  (cytosol)
   Genes: g.245248.CDS.985

3. nitric oxide dioxygenase (NODOx), EC 1.14.12.17
   Nicotinamide adenine dinucleotide - reduced + 2 Nitric oxide + 2 O2 => proton + Nicotinamide adenine dinucleotide + 2 Nitrate  (cytosol)
   Genes: g.245248.CDS.3678 or g.245248.CDS.2478

4. Nitrate reductase (Ubiquinol-8) (NO3R1)
   2 proton [cytosol] + Nitrate [cytosol] + Ubiquinol-8 [cytosol] => Water [cytosol] + 2 proton [extracellular space] + Nitrite [cytosol] + Ubiquinone-8 [cytosol]
   Genes: 615.1.peg.1151 and 615.1.peg.1152 and 615.1.peg.1153 and 615.1.peg.1154

5. Nitrate reductase (Menaquinol-8) (NO3R2)
   2 proton [cytosol] + Menaquinol 8 [cytosol] + Nitrate [cytosol] => Water [cytosol] + 2 proton [extracellular space] + Menaquinone 8 [cytosol] + Nitrite [cytosol]
   Genes: 615.1.peg.1151 and 615.1.peg.1152 and 615.1.peg.1153 and 615.1.peg.1154

6. nitrate reductase NADPH (NTRARy)
   proton + Nicotinamide adenine dinucleotide phosphate - reduced + Nitrate => Water + Nicotinamide adenine dinucleotide phosphate + Nitrite  (cytosol)
   Genes: g.245248.CDS.624

7. nitric oxide dioxygenase (NODOy), EC 1.14.12.17
   Nicotinamide adenine dinucleotide phosphate - reduced + 2 Nitric oxide + 2 O2 => proton + Nicotinamide adenine dinucleotide phosphate + 2 Nitrate  (cytosol)
   Genes: g.245248.CDS.2478 or g.245248.CDS.3678

Genes: g.245248.CDS.985, 615.1.peg.1151, 615.1.peg.1152, 615.1.peg.1153, 615.1.peg.1154, g.245248.CDS.3678, g.245248.CDS.2478, g.245248.CDS.624